Amino Acid Metabolism: Threonine and Lysine Metabolism in an organism or community that the file does not name
Subsystem of Model Exported from COBRA Toolbox (Diogo-Antunes/MastersProject), a genome-scale metabolic model of an organism or community that the file does not name. It holds 17 reactions and 17 genes.

1. Aspartate kinase (ASPK), EC 2.7.2.4
   L-Aspartate + ATP ⇌ 4-Phospho-L-aspartate + ADP  (cytosol)
   Genes: L_RS03940
   Evidence: PMID 23974365, 32194617, 29147021, 25527553, 30625152, 29020004

2. Aspartate-semialdehyde dehydrogenase (ASAD), EC 1.2.1.11
   L-Aspartate-4-semialdehyde + Nicotinamide-adenine-dinucleotide-phosphate + Phosphate ⇌ 4-Phospho-L-aspartate + H+ + Nicotinamide-adenine-dinucleotide-phosphate-reduced  (cytosol)
   Genes: L_RS08455
   Evidence: PMID 23974365, 32194617, 29147021, 25527553

3. Dihydrodipicolinate reductase (NADPH) (DHDPRy), EC 1.3.1.26, 1.17.1.8
   2,3-Dihydrodipicolinate + H+ + Nicotinamide-adenine-dinucleotide-phosphate-reduced → Nicotinamide-adenine-dinucleotide-phosphate + 2,3,4,5-Tetrahydrodipicolinate  (cytosol)
   Genes: L_RS08155
   Evidence: PMID 23974365, 32194617, 29147021, 25527553, 30625152, 29020004

4. Homoserine dehydrogenase (NADPH) (HSDy), EC 1.1.1.3
   L-Homoserine + Nicotinamide-adenine-dinucleotide-phosphate ⇌ L-Aspartate-4-semialdehyde + H+ + Nicotinamide-adenine-dinucleotide-phosphate-reduced  (cytosol)
   Genes: L_RS06075
   Evidence: PMID 23974365, 32194617, 29147021, 25527553, 30625152, 29020004

5. Dihydrodipicolinate synthase (DHDPS), EC 4.3.3.7
   L-Aspartate-4-semialdehyde + Pyruvate → 2,3-Dihydrodipicolinate + 2 H2O-H2O + H+  (cytosol)
   Genes: L_RS08445
   Evidence: PMID 23974365, 32194617, 29147021, 25527553, 30625152, 29020004

6. N-acetyl-L,L-diaminopimelate deacetylase (DAPDA), EC 3.5.1.47
   H2O-H2O + N6-Acetyl-LL-2,6-diaminoheptanedioate ⇌ LL-2,6-Diaminoheptanedioate + Acetate  (cytosol)
   Genes: L_RS01495 or L_RS05020
   Evidence: PMID 23974365, 32194617, 29147021, 25527553

7. Diaminopimelate epimerase (DAPE), EC 5.1.1.7
   LL-2,6-Diaminoheptanedioate ⇌ Meso-2,6-Diaminoheptanedioate  (cytosol)
   Genes: L_RS06730
   Evidence: PMID 30625152

8. Diaminopimelate decarboxylase (DAPDC), EC 4.1.1.20
   Meso-2,6-Diaminoheptanedioate + H+ → CO2 + L-Lysine  (cytosol)
   Genes: L_RS06730
   Evidence: PMID 23974365, 32194617, 29147021, 25527553, 30625152, 29020004

9. Succinyl-diaminopimelate desuccinylase (SDPDS), EC 3.5.1.18
   H2O-H2O + N-Succinyl-LL-2,6-diaminoheptanedioate → LL-2,6-Diaminoheptanedioate + Succinate  (cytosol)
   Genes: L_RS03045
   Evidence: PMID 25527553, 30625152

10. Tetrahydrodipicolinate succinylase (THDPS), EC 2.3.1.117
   H2O-H2O + Succinyl-CoA + 2,3,4,5-Tetrahydrodipicolinate → Coenzyme-A + N-Succinyl-2-L-amino-6-oxoheptanedioate  (cytosol)
   Genes: L_RS01490
   Evidence: PMID 23974365, 29147021, 25527553, 29020004

11. L-2,3,4,5-tetrahydrodipicolinate N2-acetyltransferase (THPAT), EC 2.3.1.-, 2.3.1.89
   Acetyl-CoA + H2O-H2O + 2,3,4,5-Tetrahydrodipicolinate ⇌ Coenzyme-A + N-Acetyl-L-2-amino-6-oxopimelate  (cytosol)
   Genes: L_RS01490
   Evidence: PMID 23974365, 32194617, 30625152

12. E N-acetyl-L,L-diaminopimelate aminotransferase (ADAPAT), EC 2.6.1.-
   L-Glutamate + N-Acetyl-L-2-amino-6-oxopimelate ⇌ 2-Oxoglutarate + N6-Acetyl-LL-2,6-diaminoheptanedioate  (cytosol)
   Genes: L_RS00345
   Evidence: PMID 32194617, 25527553

13. Succinyldiaminopimelate transaminase (SDPTA), EC 2.6.1.17
   2-Oxoglutarate + N-Succinyl-LL-2,6-diaminoheptanedioate ⇌ L-Glutamate + N-Succinyl-2-L-amino-6-oxoheptanedioate  (cytosol)
   Genes: L_RS04235
   Evidence: PMID 29147021, 30625152, 29020004

14. Threonine synthase (THRS), EC 4.2.3.1
   H2O-H2O + O-Phospho-L-homoserine → Phosphate + L-Threonine  (cytosol)
   Genes: L_RS11030
   Evidence: PMID 23974365, 32194617, 29147021, 25527553, 29020004

15. Threonine aldolase (THRA), EC 4.1.2.48, 4.1.2.5
   L-Threonine ⇌ Acetaldehyde + Glycine  (cytosol)
   Genes: L_RS03235
   Evidence: PMID 23974365, 30625152, 29020004

16. L-threonine deaminase (THRD_L), EC 4.3.1.19
   L-Threonine → 2-Oxobutanoate + Ammonium  (cytosol)
   Genes: L_RS06425 or L_RS06435
   Evidence: PMID 23974365, 32194617, 25527553, 29020004

17. Homoserine kinase (HSK), EC 2.7.1.39
   ATP + L-Homoserine → ADP + H+ + O-Phospho-L-homoserine  (cytosol)
   Genes: L_RS06080
   Evidence: PMID 23974365, 32194617, 29147021, 25527553

Genes: L_RS00345, L_RS08455, L_RS03940, L_RS01495, L_RS05020, L_RS06730, L_RS08155, L_RS08445, L_RS06075, L_RS06080, L_RS03045, L_RS04235, L_RS01490, L_RS03235, L_RS06425, L_RS06435, L_RS11030